De Novo Triacylglycerol Biosynthesis TG(a-25:0/a-25:0/19:0) (SMP0039236, PW040140)

Organism: Homo sapiens
Category: Metabolic

Summary:
A triglyceride (TG, triacylglycerol, TAG, or triacylglyceride) is an ester derived from glycerol and three fatty acids. Triglycerides are the main constituents of body fat in humans and other animals, as well as vegetable fat. They are also present in the blood to enable the bidirectional transference of adipose fat and blood glucose from the liver, and are a major component of human skin oils. (Wikipedia) De novo biosynthesis of triglycerides is also known as the phosphatidic acid pathway, and it is mainly associated with the liver and adipose tissue. All membrane-localized enzymes are coloured dark green in the image. First, dihydroxyacetone phosphate (or glycerone phosphate) from glycolysis is used by the cytosolic enzyme glycerol-3-phosphate dehydrogenase [NAD(+)] to synthesize sn-glycerol 3-phosphate. Second, the mitochondrial outer membrane enzyme glycerol-3-phosphate acyltransferase esterifies an acyl-group to the sn-1 position of sn-glycerol 3-phosphate to form 1-acyl-sn-glycerol 3-phosphate (lysophosphatidic acid or LPA). The next three steps are localized to the endoplasmic reticulum membrane. The enzyme 1-acyl-sn-glycerol-3-phosphate acyltransferase converts LPA into phosphatidic acid (1,2-diacyl-sn-glycerol 3-phosphate) by esterifying an acyl-group to the sn-2 position of the glycerol backbone. Next, magnesium-dependent phosphatidate phosphatase catalyzes the conversion of phosphatidic acid into diacylglycerol. Last, the enzyme diacylglycerol O-acyltransferase synthesizes triacylglycerol from diacylglycerol and a fatty acyl-CoA.

Proteins:
Glycerol-3-phosphate acyltransferase 1, mitochondrial (GPAM, Q9HCL2); Glycerol-3-phosphate dehydrogenase [NAD(+)], cytoplasmic (GPD1, P21695); 1-acyl-sn-glycerol-3-phosphate acyltransferase alpha (AGPAT1, Q99943); Diacylglycerol O-acyltransferase 1 (DGAT1, O75907); Phosphatidate phosphatase LPIN1 (LPIN1, Q14693)

Metabolites:
Anteisopentacosanoyl-CoA; Coenzyme A; DG(a-25:0/a-25:0/0:0); Dihydroxyacetone phosphate; Glycerol 3-phosphate; Hydrogen Ion; LPA(a-25:0/0:0); NAD; NADH; Nonadecanoyl-CoA; PA(a-25:0/a-25:0); Phosphate; TG(a-25:0/a-25:0/19:0); Water

Reactions and transport:
1. NADH + Dihydroxyacetone phosphate + Hydrogen Ion => NAD + Glycerol 3-phosphate; catalysed by Glycerol-3-phosphate dehydrogenase [NAD(+)], cytoplasmic (GPD1)
2. Anteisopentacosanoyl-CoA + Glycerol 3-phosphate => Coenzyme A + LPA(a-25:0/0:0); catalysed by Glycerol-3-phosphate acyltransferase 1, mitochondrial (GPAM)
3. LPA(a-25:0/0:0) + Anteisopentacosanoyl-CoA => Coenzyme A + PA(a-25:0/a-25:0); catalysed by 1-acyl-sn-glycerol-3-phosphate acyltransferase alpha (AGPAT1)
4. Water + PA(a-25:0/a-25:0) => DG(a-25:0/a-25:0/0:0) + Phosphate; catalysed by Phosphatidate phosphatase LPIN1 (LPIN1)
5. DG(a-25:0/a-25:0/0:0) + Nonadecanoyl-CoA => Coenzyme A + TG(a-25:0/a-25:0/19:0); catalysed by Diacylglycerol O-acyltransferase 1 (DGAT1)

Linked pathways:
Glycolysis via Dihydroxyacetone phosphate

References:
PMID 18238778, PMID 21873652, PMID 16214399, PMID 8944226, PMID 24549054, PMID 7772607, PMID 14702039, PMID 17974005